One subsystem of AGORA2 Streptococcus mutans TCI 92, a genome-scale metabolic model of Streptococcus mutans TCI 92, version 2.01: 7 reactions and 8 genes.

reaction | equation | compartment | EC | gene rule | PMID
Erythrose 4-phosphate dehydrogenase | D-Erythrose 4-phosphate + H2O + NAD+ <=> 4-Phospho-D-erythronate + 2 H+ + NADH | cytosol | 1.2.1.72 | K5K_RS0101600 | -
Pyridoxine biosynthesis glutamine amidotransferase | Glyceraldehyde 3-phosphate + L-glutamine + D-ribulose 5-phosphate(2-) => L-glutamate + 3 H2O + H+ + phosphate + Pyridoxal 5-phosphate | cytosol | 2.4.2.- | - | -
O-Phospho-4-hydroxy-L-threonine:2-oxoglutarate aminotransferase | L-glutamate + 2-Oxo-3-hydroxy-4-phosphobutanoate <=> 2-Oxoglutarate + O-Phospho-4-hydroxy-L-threonine | cytosol | 2.6.1.52 | K5K_RS0107485 or WP_002262688.1 | -
4-Hydroxy-L-threonine synthase | H2O + O-Phospho-4-hydroxy-L-threonine => 4-Hydroxy-L-threonine + phosphate | cytosol | 4.2.3.1 | K5K_RS0100340 or WP_002263406.1 | -
Pyridoxamine Kinase | ATP + Pyridoxamine => ADP + H+ + Pyridoxamine 5-phosphate | cytosol | 2.7.1.35 | K5K_RS0104270 or (K5K_RS0104315 or thrB [WP_002264309.1]) | -
Pyridoxal Kinase | ATP + Pyridoxal => ADP + H+ + Pyridoxal 5-phosphate | cytosol | 2.7.1.35 | K5K_RS0104270 or (thrB [WP_002264309.1] or K5K_RS0104315) | -
Pyridoxine Kinase | ATP + Pyridoxine => ADP + H+ + Pyridoxine 5-phosphate | cytosol | 2.7.1.35 | K5K_RS0104270 or (thrB [WP_002264309.1] or K5K_RS0104315) | -

Subsystem: Vitamin B6 metabolism